# Pyrimidine metabolism - Campylobacter fetus subsp. testudinum 03-427
KEGG pathway camp00240
Organism: Campylobacter fetus subsp. testudinum 03-427 (Prokaryotes > Bacteria > Campylobacterota > Campylobacter)
Projected from a reference pathway through KEGG orthologs, so not all of it need apply to this organism.
Class: Metabolism > Nucleotide metabolism

Pyrimidine ribonucleotide biosynthesis, UMP => UDP/UTP,CDP/CTP (module M00052, complete in this genome):
Step 1: UMP <=> UDP. ATP + UMP <=> ADP + UDP (R00158, EC 2.7.4.22). Catalysed by uridylate kinase: pyrH (CFT03427_1185).
Step 2: UDP <=> UTP. ATP + UDP <=> ADP + UTP (R00156, EC 2.7.4.6). Catalysed by nucleoside-diphosphate kinase: ndk (CFT03427_0240).
Step 3: UTP => CTP. ATP + UTP + Ammonia <=> ADP + Orthophosphate + CTP (R00571, EC 6.3.4.2). Catalysed by CTP synthase: pyrG (CFT03427_1698). Alternatively: ATP + UTP + L-Glutamine + H2O <=> ADP + Orthophosphate + CTP + L-Glutamate (R00573, EC 6.3.4.2). Catalysed by CTP synthase: pyrG.
Step 4: CTP <=> CDP. ATP + CDP <=> ADP + CTP (R00570, EC 2.7.4.6). Catalysed by nucleoside-diphosphate kinase: ndk.

Deoxyribonucleotide biosynthesis, ADP/GDP/CDP/UDP => dATP/dGTP/dCTP/dUTP (module M00053, complete in this genome):
Step 1: ADP => dADP. dADP + Thioredoxin disulfide + H2O <=> Thioredoxin + ADP (R02017, EC 1.17.4.1). Catalysed by ribonucleoside-diphosphate reductase alpha chain: nrdA (CFT03427_1759); ribonucleoside-diphosphate reductase beta chain: nrdB (CFT03427_0027).
Step 2: dADP => dATP. ATP + dADP <=> ADP + dATP (R01137, EC 2.7.4.6). Catalysed by nucleoside-diphosphate kinase: ndk.
Step 3: New starting compound: GDP => dGDP. dGDP + Thioredoxin disulfide + H2O <=> GDP + Thioredoxin (R02019, EC 1.17.4.1). Catalysed by ribonucleoside-diphosphate reductase alpha chain: nrdA; ribonucleoside-diphosphate reductase beta chain: nrdB.
Step 4: dGDP => dGTP. ATP + dGDP <=> ADP + dGTP (R01857, EC 2.7.4.6). Catalysed by nucleoside-diphosphate kinase: ndk.
Step 5: New starting compound: CDP => dCDP. dCDP + Thioredoxin disulfide + H2O <=> Thioredoxin + CDP (R02024, EC 1.17.4.1). Catalysed by ribonucleoside-diphosphate reductase alpha chain: nrdA; ribonucleoside-diphosphate reductase beta chain: nrdB.
Step 6: dCDP <=> dCTP. ATP + dCDP <=> ADP + dCTP (R02326, EC 2.7.4.6). Catalysed by nucleoside-diphosphate kinase: ndk.
Step 7: New starting compound: UDP => dUDP. dUDP + Thioredoxin disulfide + H2O <=> Thioredoxin + UDP (R02018, EC 1.17.4.1). Catalysed by ribonucleoside-diphosphate reductase alpha chain: nrdA; ribonucleoside-diphosphate reductase beta chain: nrdB.
Step 8: dUDP <=> dUTP. ATP + dUDP <=> ADP + dUTP (R02331, EC 2.7.4.6). Catalysed by nucleoside-diphosphate kinase: ndk.

De novo pyrimidine biosynthesis, glutamine (+ PRPP) => UMP (module M00051, partly present):
Step 1: L-Glutamine => Carbamoyl phosphate. 2 ATP + L-Glutamine + HCO3- + H2O <=> 2 ADP + Orthophosphate + L-Glutamate + Carbamoyl phosphate (R00575, EC 6.3.5.5). Catalysed by carbamoyl-phosphate synthase large subunit: carB (CFT03427_0326); carbamoyl-phosphate synthase small subunit: carA (CFT03427_0383).
Step 2: Carbamoyl phosphate => N-Carbamoyl-L-aspartate. Carbamoyl phosphate + L-Aspartate <=> Orthophosphate + N-Carbamoyl-L-aspartate (R01397, EC 2.1.3.2). Catalysed by aspartate carbamoyltransferase catalytic subunit: pyrB (CFT03427_1438).
Step 3: N-Carbamoyl-L-aspartate <=> (S)-Dihydroorotate. (S)-Dihydroorotate + H2O <=> N-Carbamoyl-L-aspartate (R01993, EC 3.5.2.3). Catalysed by dihydroorotase: pyrC2 (CFT03427_1439).
Step 4: (S)-Dihydroorotate <=> Orotate. (S)-Dihydroorotate + Quinone <=> Orotate + Hydroquinone (R01868, EC 1.3.5.2). Catalysed by dihydroorotate dehydrogenase: pyrD (CFT03427_0776).
Step 5: Orotate + 5-Phospho-alpha-D-ribose 1-diphosphate <=> Orotidine 5'-phosphate. Orotidine 5'-phosphate + Diphosphate <=> Orotate + 5-Phospho-alpha-D-ribose 1-diphosphate (R01870, EC 2.4.2.10). Catalysed by orotate phosphoribosyltransferase: pyrE (CFT03427_1722).
Step 6: Orotidine 5'-phosphate => UMP. Orotidine 5'-phosphate <=> UMP + CO2 (R00965, EC 4.1.1.23). Catalysed by orotidine-5'-phosphate decarboxylase: pyrF (CFT03427_1297).

Pyrimidine deoxyribonucleotide biosynthesis, UDP => dTTP (module M00938, partly present):
Step 1: UDP => dUDP. Reaction R02018 (nrdA, nrdB), as in step 7 of module M00053.
Step 2: dUDP <=> dUTP. Reaction R02331 (ndk), as in step 8 of module M00053.
Step 3: dUTP => dUMP. Reaction R02100. No gene is listed for this step.
Step 4: dUMP => dTMP. 5,10-Methylenetetrahydrofolate + dUMP + NADPH + H+ <=> Tetrahydrofolate + dTMP + NADP+ (R06613, EC 2.1.1.148). Catalysed by thymidylate synthase (FAD): thyX (CFT03427_1740).
Step 5: dTMP => dTDP. ATP + dTMP <=> ADP + dTDP (R02094, EC 2.7.4.9). Catalysed by dTMP kinase: tmk (CFT03427_0889).
Step 6: dTDP <=> dTTP. ATP + dTDP <=> ADP + dTTP (R02093, EC 2.7.4.6). Catalysed by nucleoside-diphosphate kinase: ndk.

Further reactions:
- 3-Oxopropanoate => 3-Hydroxypropanoate. 3-Hydroxypropanoate + NADP+ <=> 3-Oxopropanoate + NADPH + H+ (R09289, EC 1.1.1.-). Catalysed by 3-hydroxy acid dehydrogenase / malonic semialdehyde reductase: CFT03427_0967.
- Uracil => UMP. UMP + Diphosphate <=> Uracil + 5-Phospho-alpha-D-ribose 1-diphosphate (R00966, EC 2.4.2.9). Catalysed by uracil phosphoribosyltransferase: upp (CFT03427_1516).
- UMP => Uridine. UMP + H2O <=> Uridine + Orthophosphate (R00963, EC 3.1.3.5). Catalysed by 5'/3'-nucleotidase: surE (CFT03427_0332); 5'-nucleotidase / UDP-sugar diphosphatase: ushA (CFT03427_1697).
- dUMP => dUDP. ATP + dUMP <=> ADP + dUDP (R02098, EC 2.7.4.9). Catalysed by dTMP kinase: tmk.
- dUMP => Deoxyuridine. dUMP + H2O <=> Deoxyuridine + Orthophosphate (R02102, EC 3.1.3.5). Catalysed by 5'/3'-nucleotidase: surE; 5'-nucleotidase / UDP-sugar diphosphatase: ushA.
- dTMP => Thymidine. dTMP + H2O <=> Thymidine + Orthophosphate (R01569, EC 3.1.3.5). Catalysed by 5'/3'-nucleotidase: surE; 5'-nucleotidase / UDP-sugar diphosphatase: ushA.
- dTTP => dTMP. dTTP + H2O <=> dTMP + Diphosphate (R11323, EC 3.6.1.-). Catalysed by nucleoside triphosphate pyrophosphatase: maf (CFT03427_1010).
- UTP => UMP. UTP + H2O <=> UMP + Diphosphate (R00662, EC 3.6.1.-). Catalysed by nucleoside triphosphate pyrophosphatase: maf.
- UTP => dUTP. UTP + Formate <=> dUTP + CO2 + H2O (R11635, EC 1.1.98.6). Catalysed by ribonucleoside-triphosphate reductase (formate): nrdD1 (CFT03427_0020).
- CTP => CMP. CTP + H2O <=> CMP + Diphosphate (R00515, EC 3.6.1.-). Catalysed by nucleoside triphosphate pyrophosphatase: maf.
- CMP => Cytidine. CMP + H2O <=> Cytidine + Orthophosphate (R00511, EC 3.1.3.5). Catalysed by 5'/3'-nucleotidase: surE; 5'-nucleotidase / UDP-sugar diphosphatase: ushA.
- dCMP => Deoxycytidine. dCMP + H2O <=> Deoxycytidine + Orthophosphate (R01664, EC 3.1.3.5). Catalysed by 5'/3'-nucleotidase: surE; 5'-nucleotidase / UDP-sugar diphosphatase: ushA.
- 2'-Deoxy-5-hydroxymethylcytidine-5'-diphosphate => 2'-Deoxy-5-hydroxymethylcytidine-5'-triphosphate. 2'-Deoxy-5-hydroxymethylcytidine-5'-diphosphate + ATP <=> 2'-Deoxy-5-hydroxymethylcytidine-5'-triphosphate + ADP (R00139, EC 2.7.4.6). Catalysed by nucleoside-diphosphate kinase: ndk.
- dCTP => dUTP. dCTP + H2O <=> dUTP + Ammonia (R02325, EC 3.5.4.13). Catalysed by dCTP deaminase: dcd (CFT03427_1525).
- CTP => dCTP. CTP + Formate <=> dCTP + CO2 + H2O (R11636, EC 1.1.98.6). Catalysed by ribonucleoside-triphosphate reductase (formate): nrdD1.
- 3'-UMP => Uridine. 3'-UMP + H2O <=> Uridine + Orthophosphate (R01877, EC 3.1.3.6). Catalysed by 5'/3'-nucleotidase: surE.
- 3'-CMP => Cytidine. 3'-CMP + H2O <=> Cytidine + Orthophosphate (R02370, EC 3.1.3.6). Catalysed by 5'/3'-nucleotidase: surE.

Modules complete in this genome:
- Pyrimidine ribonucleotide biosynthesis, UMP => UDP/UTP,CDP/CTP (M00052)
- Deoxyribonucleotide biosynthesis, ADP/GDP/CDP/UDP => dATP/dGTP/dCTP/dUTP (M00053)
